KBase model GCF_900086555.1: Valine, leucine and isoleucine biosynthesis
Organism: Neisseria weaveri
9 reactions and 7 genes.
The model file names no subsystems; reactions are grouped by the subsystem or pathway that their identifiers have in BiGG, VMH, KEGG or MetaCyc, so a group may be only a fragment of its pathway.

- 2-Aceto-2-hydroxybutanoate ⇌ (R)-3-Hydroxy-3-methyl-2-oxopentanoate in the cytosol. (S)-2-Aceto-2-hydroxybutanoate:NADP+ oxidoreductase (isomerizing) (EC 1.1.1.86, 5.4.99.3), encoded by A8Q77_RS05420.
- NADP + 2,3-Dihydroxy-3-methylvalerate ⇌ NADPH + H+ + (R)-3-Hydroxy-3-methyl-2-oxopentanoate in the cytosol. (R)-2,3-Dihydroxy-3-methylpentanoate:NADP+ oxidoreductase (isomerizing) (EC 1.1.1.86), encoded by A8Q77_RS05420.
- Pyruvate + L-Valine ⇌ L-Alanine + 3-Methyl-2-oxobutanoate in the cytosol. L-Valine:pyruvate aminotransferase (EC 2.6.1.66), encoded by A8Q77_RS07370.
- H2O + Acetyl-CoA + 3-Methyl-2-oxobutanoate → CoA + H+ + 2-Isopropylmalate in the cytosol. acetyl-CoA:3-methyl-2-oxobutanoate C-acetyltransferase (thioester-hydrolysing, carboxymethyl-forming) (EC 2.3.3.13, 4.1.3.12), encoded by A8Q77_RS00970.
- 2-Isopropylmalate ⇌ H2O + 2-Isopropylmaleate in the cytosol. 2-Isopropylmalate hydro-lyase (EC 4.2.1.33), encoded by A8Q77_RS03000 or A8Q77_RS03015 or (A8Q77_RS03015 and A8Q77_RS03000).
- 3-Isopropylmalate ⇌ H2O + 2-Isopropylmaleate in the cytosol. 3-Isopropylmalate hydro-lyase (EC 4.2.1.33), encoded by A8Q77_RS03000 or A8Q77_RS03015 or (A8Q77_RS03000 and A8Q77_RS03015).
- NAD + 3-Isopropylmalate ⇌ NADH + H+ + 2-isopropyl-3-oxosuccinate in the cytosol. 3-Isopropylmalate:NAD+ oxidoreductase (EC 1.1.1.85), encoded by A8Q77_RS02995.
- 2,3-Dihydroxy-3-methylvalerate → H2O + 3MOP in the cytosol. (R)-2,3-Dihydroxy-3-methylpentanoate hydro-lyase (EC 4.2.1.9), encoded by A8Q77_RS02125.
- NADP + 2,3-Dihydroxy-isovalerate ⇌ NADPH + H+ + 2-Oxo-3-hydroxyisovalerate in the cytosol. (R)-2,3-Dihydroxy-3-methylbutanoate:NADP+ oxidoreductase (isomerizing) (EC 1.1.1.86), encoded by A8Q77_RS05420.

Genes: A8Q77_RS00970, A8Q77_RS05420, A8Q77_RS07370, A8Q77_RS03000, A8Q77_RS03015, A8Q77_RS02995, A8Q77_RS02125